Path2Models BMID000000140398: Sulfur metabolism
Organism: Spirochaeta thermophila (strain ATCC 49972 / DSM 6192 / RI 19.B1)
11 reactions and 13 genes.
The model assigns no subsystems; reactions are grouped by the KEGG pathway of their KEGG reaction, so a group may be only a fragment of its pathway. Arrows are two-way because the pipeline did not curate directions.

1. O3-acetyl-L-serine:hydrogen-sulfide 2-amino-2-carboxyethyltransferase (MNXR30965_i), EC 2.5.1.47, 2.5.1.49, 2.5.1.65, 4.2.99.8
   acetate + L-cysteine zwitterion <-> O-acetyl-L-serine zwitterion + hydrogen sulfide  (intracellular)
   Genes: STHERM_c12900 or MetaCyc_GI3Y_1290_MONOMER or MetaCyc_GI3Y_1270_MONOMER

2. acetyl-CoA:L-serine O-acetyltransferase (MNXR4808_i), EC 2.3.1.30
   CoA + O-acetyl-L-serine zwitterion <-> acetyl-CoA(4-) + L-serine  (intracellular)
   Genes: STHERM_c02440 or MetaCyc_GI3Y_244_MONOMER

3. Hydrogen-sulfide:ferredoxin oxidoreductase (MNXR56739_i), EC 1.8.7.1
   8 H(+) + 3 reduced ferredoxin + HSO(3)(-) <-> 3 oxidized ferredoxin + 3 H2O + hydrogen sulfide  (intracellular)
   Genes: STHERM_c16210

4. hydrogen-sulfide:NADP+ oxidoreductase (MNXR32737_i), EC 1.8.1.2, 1.8.2.2
   3 H2O + 3 NADP(+) + hydrogen sulfide <-> 3 H(+) + 3 NADPH + HSO(3)(-)  (intracellular)
   Genes: STHERM_c16210 or MetaCyc_GI3Y_1621_MONOMER

5. adenosine 3',5'-bisphosphate,sulfite:oxidized-thioredoxin oxidoreductase (3'-phosphoadenosine-5'-phosphosulfate -forming) (MNXR4102_i), EC 1.8.4.8
   H(+) + thioredoxin disulfide + adenosine 3',5'-bisphosphate + HSO(3)(-) <-> thioredoxin + 3'-phosphoadenosine-5'-phosphosulfate  (intracellular)
   Genes: STHERM_c16190 or MetaCyc_GI3Y_1618_MONOMER or MetaCyc_GI3Y_1619_MONOMER

6. ATP:adenylylsulfate 3'-phosphotransferase (MNXR513_i), EC 2.7.1.25
   H(+) + 3'-phosphoadenosine-5'-phosphosulfate + ADP <-> adenosine 5'-phosphosulfate + ATP  (intracellular)
   Genes: STHERM_c16170 or MetaCyc_GI3Y_1617_MONOMER

7. ATP:sulfate adenylyltransferase (MNXR4764_i), EC 2.7.7.4
   H(+) + ATP + sulfate <-> diphosphate(3-) + adenosine 5'-phosphosulfate  (intracellular)
   Genes: STHERM_c16170 or STHERM_c16180 or MetaCyc_GI3Y_1617_MONOMER

8. 3'-Phospho-5'-adenylyl sulfate 3'-phosphohydrolase (MNXR966_i), EC 3.1.3.7
   H2O + 3'-phosphoadenosine-5'-phosphosulfate <-> adenosine 5'-phosphosulfate + phosphate  (intracellular)
   Genes: STHERM_c16170

9. ADP:sulfate adenylyltransferase (MNXR4859_i), EC 2.7.7.5
   H(+) + sulfate + ADP <-> adenosine 5'-phosphosulfate + phosphate  (intracellular)
   Genes: STHERM_c16170 or STHERM_c16180

10. Adenylylsulfate sulfohydrolase (MNXR5457_i), EC 3.6.2.1
   H2O + adenosine 5'-phosphosulfate <-> 2 H(+) + AMP + sulfate  (intracellular)
   Genes: STHERM_c16170 or STHERM_c16180

11. hydrogen-sulfide:acceptor oxidoreductase (MNXR56720_i), EC 1.8.99.1
   3 H2O + hydrogen sulfide + an oxidized electron acceptor <-> 6 H(+) + AH2 + HSO(3)(-)  (intracellular)
   Genes: STHERM_c16210